Lactobacillus oris strain J-1 (Tjmoutinho/Lactobacillus): Fatty acid elongation
Organism: Limosilactobacillus oris
14 reactions and 5 genes.
The model file names no subsystems; reactions are grouped by the subsystem or pathway that their identifiers have in BiGG, VMH, KEGG or MetaCyc, so a group may be only a fragment of its pathway.

1. (S)-3-Hydroxyhexadecanoyl-CoA:NAD+ oxidoreductase (rxn03239_c), EC 1.1.1.211, 1.1.1.35
   NAD + (S)-3-Hydroxyhexadecanoyl-CoA <-> NADH + H+ + 3-Oxopalmitoyl-CoA  (cytosol)
   Genes: (1632_._6_._peg_._2881 or 1632_._6_._peg_._50) or (1632_._6_._peg_._2881 or 1632_._6_._peg_._50)

2. myristoyl-CoA:acetylCoA C-myristoyltransferase (rxn02804_c), EC 2.3.1.155, 2.3.1.16
   Acetyl-CoA + Myristoyl-CoA <-> CoA + 3-Oxopalmitoyl-CoA  (cytosol)
   Genes: 1632_._6_._peg_._1075 or 1632_._6_._peg_._2888

3. Hexanoyl-CoA:acetyl-CoA C-acyltransferase (rxn03248_c), EC 2.3.1.16
   Acetyl-CoA + Hexanoyl-CoA <-> CoA + 3-Oxooctanoyl-CoA  (cytosol)
   Genes: 1632_._6_._peg_._1075 or 1632_._6_._peg_._2888

4. (S)-Hydroxyoctanoyl-CoA:NAD+ oxidoreductase (rxn03246_c), EC 1.1.1.211, 1.1.1.35
   NAD + (S)-Hydroxyoctanoyl-CoA <-> NADH + H+ + 3-Oxooctanoyl-CoA  (cytosol)
   Genes: (1632_._6_._peg_._2881 or 1632_._6_._peg_._50) or (1632_._6_._peg_._2881 or 1632_._6_._peg_._50)

5. (S)-3-Hydroxytetradecanoyl-CoA:NAD+ oxidoreductase (rxn06777_c), EC 1.1.1.211, 1.1.1.35
   NAD + (S)-3-Hydroxytetradecanoyl-CoA <-> NADH + H+ + 3-Oxotetradecanoyl-CoA  (cytosol)
   Genes: (1632_._6_._peg_._2881 or 1632_._6_._peg_._50) or (1632_._6_._peg_._2881 or 1632_._6_._peg_._50)

6. Lauroyl-CoA:acetyl-CoA C-acyltransferase (rxn06510_c), EC 2.3.1.16
   Acetyl-CoA + Lauroyl-CoA <-> CoA + 3-Oxotetradecanoyl-CoA  (cytosol)
   Genes: 1632_._6_._peg_._1075 or 1632_._6_._peg_._2888

7. (S)-Hydroxydecanoyl-CoA:NAD+ oxidoreductase (rxn03244_c), EC 1.1.1.211, 1.1.1.35
   NAD + (S)-Hydroxydecanoyl-CoA <-> NADH + H+ + 3-Oxodecanoyl-CoA  (cytosol)
   Genes: (1632_._6_._peg_._2881 or 1632_._6_._peg_._50) or (1632_._6_._peg_._2881 or 1632_._6_._peg_._50)

8. Octanoyl-CoA:acetyl-CoA C-acyltransferase (rxn02680_c), EC 2.3.1.16
   Acetyl-CoA + Octanoyl-CoA <-> CoA + 3-Oxodecanoyl-CoA  (cytosol)
   Genes: 1632_._6_._peg_._1075 or 1632_._6_._peg_._2888

9. Decanoyl-CoA:acetyl-CoA C-acyltransferase (rxn03243_c), EC 2.3.1.16
   Acetyl-CoA + Decanoyl-CoA <-> CoA + 3-Oxododecanoyl-CoA  (cytosol)
   Genes: 1632_._6_._peg_._1075 or 1632_._6_._peg_._2888

10. (S)-3-Hydroxydodecanoyl-CoA:NAD+ oxidoreductase (rxn03242_c), EC 1.1.1.211, 1.1.1.35
   NAD + (S)-3-Hydroxydodecanoyl-CoA <-> NADH + H+ + 3-Oxododecanoyl-CoA  (cytosol)
   Genes: (1632_._6_._peg_._2881 or 1632_._6_._peg_._50) or (1632_._6_._peg_._2881 or 1632_._6_._peg_._50)

11. (3S)-3-Hydroxyacyl-CoA:NAD+ oxidoreductase (rxn06037_c), EC 1.1.1.-, 1.1.1.211, 1.1.1.35
   NAD + (S)-3-Hydroxyacyl-CoA <-> NADH + H+ + 3-Oxoacyl-CoA  (cytosol)
   Genes: 1632_._6_._peg_._2881 or 1632_._6_._peg_._50

12. (S)-Hydroxyhexanoyl-CoA:NAD+ oxidoreductase (rxn03249_c), EC 1.1.1.211, 1.1.1.35
   NAD + (S)-Hydroxyhexanoyl-CoA <-> NADH + H+ + 3-Oxohexanoyl-CoA  (cytosol)
   Genes: (1632_._6_._peg_._2881 or 1632_._6_._peg_._50) or (1632_._6_._peg_._2881 or 1632_._6_._peg_._50)

13. butanoyl-CoA:acetyl-CoA C-butanoyltransferase (rxn00874_c), EC 2.3.1.16, 2.3.1.9
   Acetyl-CoA + Butyryl-CoA <-> CoA + 3-Oxohexanoyl-CoA  (cytosol)
   Genes: (1632_._6_._peg_._1075 or 1632_._6_._peg_._2888) or (1632_._6_._peg_._1075 or 1632_._6_._peg_._2888)

14. Palmitoyl-CoA hydrolase (rxn00943_c), EC 3.1.2.2, 3.1.2.22
   H2O + Palmitoyl-CoA <-> CoA + H+ + Palmitate  (cytosol)
   Genes: 1632_._6_._peg_._2173

Genes: 1632_._6_._peg_._2881, 1632_._6_._peg_._50, 1632_._6_._peg_._1075, 1632_._6_._peg_._2888, 1632_._6_._peg_._2173